# Cardiolipin Biosynthesis CL(14:0/20:2(11Z,14Z)/20:4(5Z,8Z,11Z,14Z)/20:4(5Z,8Z,11Z,14Z)) (SMP0201797, PW203490)

Organism: Homo sapiens
Category: Metabolic

## Description
Cardiolipin (CL) is an important component of the inner mitochondrial membrane where it constitutes about 20% of the total lipid composition. It is essential for the optimal function of numerous enzymes that are involved in mitochondrial energy metabolism (Wikipedia). Cardiolipin biosynthesis occurs mainly in the mitochondria, but there also exists an alternative synthesis route for CDP-diacylglycerol that takes place in the endoplasmic reticulum. This second route may supplement this pathway. All membrane-localized enzymes are coloured dark green in the image. First, dihydroxyacetone phosphate (or glycerone phosphate) from glycolysis is used by the cytosolic enzyme glycerol-3-phosphate dehydrogenase [NAD(+)] to synthesize sn-glycerol 3-phosphate. Second, the mitochondrial outer membrane enzyme glycerol-3-phosphate acyltransferase esterifies an acyl-group to the sn-1 position of sn-glycerol 3-phosphate to form 1-acyl-sn-glycerol 3-phosphate (lysophosphatidic acid or LPA). Third, the enzyme 1-acyl-sn-glycerol-3-phosphate acyltransferase converts LPA into phosphatidic acid (PA or 1,2-diacyl-sn-glycerol 3-phosphate) by esterifying an acyl-group to the sn-2 position of the glycerol backbone. PA is then transferred to the inner mitochondrial membrane to continue cardiolipin synthesis. Fourth, magnesium-dependent phosphatidate cytidylyltransferase catalyzes the conversion of PA into CDP-diacylglycerol. Fifth, CDP-diacylglycerol--glycerol-3-phosphate 3-phosphatidyltransferase synthesizes phosphatidylglycerophosphate (PGP). Sixth, phosphatidylglycerophosphatase and protein-tyrosine phosphatase dephosphorylates PGP to form phosphatidylglycerol (PG). Last, cardiolipin synthase catalyzes the synthesis of cardiolipin by transferring a phosphatidyl group from a second CDP-diacylglycerol to PG. It requires a divalent metal cation cofactor.

## Proteins
Glycerol-3-phosphate dehydrogenase [NAD(+)], cytoplasmic (GPD1, P21695); 1-Acyl-sn-glycerol-3-phosphate acyltransferase epsilon (AGPAT5, Q9NUQ2); Phosphatidate cytidylyltransferase 2 (CDS2, O95674); CDP-diacylglycerol--glycerol-3-phosphate 3-phosphatidyltransferase, mitochondrial (PGS1, Q32NB8); Phosphatidylglycerophosphatase and protein-tyrosine phosphatase 1 (PTPMT1, Q8WUK0); Cardiolipin synthase (CRLS1, Q9UJA2); Glycerol-3-phosphate acyltransferase

## Genes in the diagram
GPAM

## Metabolites
CDP-DG(20:4(5Z,8Z,11Z,14Z)/20:4(5Z,8Z,11Z,14Z)); Coenzyme A; Cytidine monophosphate; Cytidine triphosphate; Dihydroxyacetone phosphate; Eicosadienoyl-CoA; Glycerol 3-phosphate; Hydrogen Ion; LysoPA(14:0/0:0); NAD; NADH; PA(14:0/20:2(11Z,14Z)); PG(16:0/16:0); Phosphate; Pyrophosphate; Tetradecanoyl-CoA ; Water

## Reactions among these elements
1. Dihydroxyacetone phosphate + NADH => Glycerol 3-phosphate + NAD; catalysed by Glycerol-3-phosphate dehydrogenase [NAD(+)], cytoplasmic (GPD1)
2. Tetradecanoyl-CoA  + Glycerol 3-phosphate => Coenzyme A + LysoPA(14:0/0:0); catalysed by Glycerol-3-phosphate acyltransferase (GPAM), glycerol-3-phosphate acyltransferase
3. LysoPA(14:0/0:0) + Eicosadienoyl-CoA => Coenzyme A + PA(14:0/20:2(11Z,14Z)); catalysed by 1-Acyl-sn-glycerol-3-phosphate acyltransferase epsilon

## References
PMID 16678169, PMID 21173190, PMID 22409430, PMID 16460752, PMID 24549054, PMID 7772607, PMID 14702039, PMID 17974005